# Metabolic pathways - Rickettsia prowazekii Katsinyian (part 1 of 3)
KEGG pathway rps01100
Organism: Rickettsia prowazekii Katsinyian (Prokaryotes > Bacteria > Alphaproteobacteria > Rickettsia)
Genes are placed on KEGG's reference pathway by orthology. The organism may not use every step.
Class: Pathway map

Fatty acid biosynthesis, elongation (module M00083, complete in this genome):
(1) Acetyl-[acyl-carrier protein] + Malonyl-[acyl-carrier protein] <=> Acetoacetyl-[acp]. Acetyl-[acyl-carrier protein] + Malonyl-[acyl-carrier protein] <=> Acetoacetyl-[acp] + CO2 + Acyl-carrier protein (R04355, EC 2.3.1.179). Catalysed by 3-oxoacyl-[acyl-carrier-protein] synthase II: M9Y_03710.
(2) Acetoacetyl-[acp] <=> (3R)-3-Hydroxybutanoyl-[acyl-carrier protein]. (3R)-3-Hydroxybutanoyl-[acyl-carrier protein] + NADP+ <=> Acetoacetyl-[acp] + NADPH + H+ (R04533, EC 1.1.1.100). Catalysed by 3-oxoacyl-[acyl-carrier protein] reductase: fabG (M9Y_03700).
(3) (3R)-3-Hydroxybutanoyl-[acyl-carrier protein] <=> But-2-enoyl-[acyl-carrier protein]. (3R)-3-Hydroxybutanoyl-[acyl-carrier protein] <=> But-2-enoyl-[acyl-carrier protein] + H2O (R04428, EC 4.2.1.59). Catalysed by 3-hydroxyacyl-[acyl-carrier-protein] dehydratase: fabZ (M9Y_00035).
(4) But-2-enoyl-[acyl-carrier protein] <=> Butyryl-[acp]. Butyryl-[acp] + NAD+ <=> But-2-enoyl-[acyl-carrier protein] + NADH + H+ (R04429, EC 1.3.1.9). Catalysed by enoyl-[acyl-carrier protein] reductase I: M9Y_01780. Alternatively: Butyryl-[acp] + NADP+ <=> But-2-enoyl-[acyl-carrier protein] + NADPH + H+ (R04430, EC 1.3.1.10). Catalysed by enoyl-[acyl-carrier protein] reductase I: M9Y_01780.
(5) Butyryl-[acp] + Malonyl-[acyl-carrier protein] <=> 3-Oxohexanoyl-[acp]. Butyryl-[acp] + Malonyl-[acyl-carrier protein] <=> 3-Oxohexanoyl-[acp] + CO2 + Acyl-carrier protein (R04952, EC 2.3.1.179). Catalysed by 3-oxoacyl-[acyl-carrier-protein] synthase II: M9Y_03710.
(6) 3-Oxohexanoyl-[acp] <=> (3R)-3-Hydroxyhexanoyl-[acyl-carrier protein]. (3R)-3-Hydroxyhexanoyl-[acyl-carrier protein] + NADP+ <=> 3-Oxohexanoyl-[acp] + NADPH + H+ (R04953, EC 1.1.1.100). Catalysed by 3-oxoacyl-[acyl-carrier protein] reductase: fabG.
(7) (3R)-3-Hydroxyhexanoyl-[acyl-carrier protein] <=> trans-Hex-2-enoyl-[acp]. (3R)-3-Hydroxyhexanoyl-[acyl-carrier protein] <=> trans-Hex-2-enoyl-[acp] + H2O (R04954, EC 4.2.1.59). Catalysed by 3-hydroxyacyl-[acyl-carrier-protein] dehydratase: fabZ.
(8) trans-Hex-2-enoyl-[acp] <=> Hexanoyl-[acp]. Hexanoyl-[acp] + NAD+ <=> trans-Hex-2-enoyl-[acp] + NADH + H+ (R04955, EC 1.3.1.9). Catalysed by enoyl-[acyl-carrier protein] reductase I: M9Y_01780. Alternatively: Hexanoyl-[acp] + NADP+ <=> trans-Hex-2-enoyl-[acp] + NADPH + H+ (R04956, EC 1.3.1.10). Catalysed by enoyl-[acyl-carrier protein] reductase I: M9Y_01780.
(9) Hexanoyl-[acp] + Malonyl-[acyl-carrier protein] <=> 3-Oxooctanoyl-[acp]. Hexanoyl-[acp] + Malonyl-[acyl-carrier protein] <=> 3-Oxooctanoyl-[acp] + CO2 + Acyl-carrier protein (R04957, EC 2.3.1.179). Catalysed by 3-oxoacyl-[acyl-carrier-protein] synthase II: M9Y_03710.
(10) 3-Oxooctanoyl-[acp] <=> (3R)-3-Hydroxyoctanoyl-[acyl-carrier protein]. (3R)-3-Hydroxyoctanoyl-[acyl-carrier protein] + NADP+ <=> 3-Oxooctanoyl-[acp] + NADPH + H+ (R04536, EC 1.1.1.100). Catalysed by 3-oxoacyl-[acyl-carrier protein] reductase: fabG.
(11) (3R)-3-Hydroxyoctanoyl-[acyl-carrier protein] <=> trans-Oct-2-enoyl-[acp]. (3R)-3-Hydroxyoctanoyl-[acyl-carrier protein] <=> trans-Oct-2-enoyl-[acp] + H2O (R04537, EC 4.2.1.59). Catalysed by 3-hydroxyacyl-[acyl-carrier-protein] dehydratase: fabZ.
(12) trans-Oct-2-enoyl-[acp] <=> Octanoyl-[acp]. Octanoyl-[acp] + NAD+ <=> trans-Oct-2-enoyl-[acp] + NADH + H+ (R04958, EC 1.3.1.9). Catalysed by enoyl-[acyl-carrier protein] reductase I: M9Y_01780. Alternatively: Octanoyl-[acp] + NADP+ <=> trans-Oct-2-enoyl-[acp] + NADPH + H+ (R04959, EC 1.3.1.10). Catalysed by enoyl-[acyl-carrier protein] reductase I: M9Y_01780.
(13) Octanoyl-[acp] + Malonyl-[acyl-carrier protein] <=> 3-Oxodecanoyl-[acp]. Octanoyl-[acp] + Malonyl-[acyl-carrier protein] <=> 3-Oxodecanoyl-[acp] + CO2 + Acyl-carrier protein (R04960, EC 2.3.1.179). Catalysed by 3-oxoacyl-[acyl-carrier-protein] synthase II: M9Y_03710.
(14) 3-Oxodecanoyl-[acp] <=> (3R)-3-Hydroxydecanoyl-[acyl-carrier protein]. (3R)-3-Hydroxydecanoyl-[acyl-carrier protein] + NADP+ <=> 3-Oxodecanoyl-[acp] + NADPH (R04534, EC 1.1.1.100). Catalysed by 3-oxoacyl-[acyl-carrier protein] reductase: fabG.
(15) (3R)-3-Hydroxydecanoyl-[acyl-carrier protein] <=> trans-Dec-2-enoyl-[acp]. (3R)-3-Hydroxydecanoyl-[acyl-carrier protein] <=> trans-Dec-2-enoyl-[acp] + H2O (R04535, EC 4.2.1.59). Catalysed by 3-hydroxyacyl-[acyl-carrier-protein] dehydratase: fabZ.
(16) trans-Dec-2-enoyl-[acp] <=> Decanoyl-[acp]. Decanoyl-[acp] + NAD+ <=> trans-Dec-2-enoyl-[acp] + NADH + H+ (R04961, EC 1.3.1.9). Catalysed by enoyl-[acyl-carrier protein] reductase I: M9Y_01780. Alternatively: Decanoyl-[acp] + NADP+ <=> trans-Dec-2-enoyl-[acp] + NADPH + H+ (R04962, EC 1.3.1.10). Catalysed by enoyl-[acyl-carrier protein] reductase I: M9Y_01780.
(17) Decanoyl-[acp] + Malonyl-[acyl-carrier protein] <=> 3-Oxododecanoyl-[acp]. Decanoyl-[acp] + Malonyl-[acyl-carrier protein] <=> 3-Oxododecanoyl-[acp] + CO2 + Acyl-carrier protein (R04963, EC 2.3.1.179). Catalysed by 3-oxoacyl-[acyl-carrier-protein] synthase II: M9Y_03710.
(18) 3-Oxododecanoyl-[acp] <=> (3R)-3-Hydroxydodecanoyl-[acyl-carrier protein]. (3R)-3-Hydroxydodecanoyl-[acyl-carrier protein] + NADP+ <=> 3-Oxododecanoyl-[acp] + NADPH + H+ (R04964, EC 1.1.1.100). Catalysed by 3-oxoacyl-[acyl-carrier protein] reductase: fabG.
(19) (3R)-3-Hydroxydodecanoyl-[acyl-carrier protein] <=> trans-Dodec-2-enoyl-[acp]. (3R)-3-Hydroxydodecanoyl-[acyl-carrier protein] <=> trans-Dodec-2-enoyl-[acp] + H2O (R04965, EC 4.2.1.59). Catalysed by 3-hydroxyacyl-[acyl-carrier-protein] dehydratase: fabZ.
(20) trans-Dodec-2-enoyl-[acp] <=> Dodecanoyl-[acyl-carrier protein]. Dodecanoyl-[acyl-carrier protein] + NAD+ <=> trans-Dodec-2-enoyl-[acp] + NADH + H+ (R04724, EC 1.3.1.9). Catalysed by enoyl-[acyl-carrier protein] reductase I: M9Y_01780. Alternatively: Dodecanoyl-[acyl-carrier protein] + NADP+ <=> trans-Dodec-2-enoyl-[acp] + NADPH + H+ (R04725, EC 1.3.1.10). Catalysed by enoyl-[acyl-carrier protein] reductase I: M9Y_01780.
(21) Dodecanoyl-[acyl-carrier protein] + Malonyl-[acyl-carrier protein] <=> 3-Oxotetradecanoyl-[acp]. Dodecanoyl-[acyl-carrier protein] + Malonyl-[acyl-carrier protein] <=> 3-Oxotetradecanoyl-[acp] + CO2 + Acyl-carrier protein (R04726, EC 2.3.1.179). Catalysed by 3-oxoacyl-[acyl-carrier-protein] synthase II: M9Y_03710.
(22) 3-Oxotetradecanoyl-[acp] <=> (3R)-3-Hydroxytetradecanoyl-[acyl-carrier protein]. (3R)-3-Hydroxytetradecanoyl-[acyl-carrier protein] + NADP+ <=> 3-Oxotetradecanoyl-[acp] + NADPH + H+ (R04566, EC 1.1.1.100). Catalysed by 3-oxoacyl-[acyl-carrier protein] reductase: fabG.
(23) (3R)-3-Hydroxytetradecanoyl-[acyl-carrier protein] <=> trans-Tetradec-2-enoyl-[acp]. (3R)-3-Hydroxytetradecanoyl-[acyl-carrier protein] <=> trans-Tetradec-2-enoyl-[acp] + H2O (R04568, EC 4.2.1.59). Catalysed by 3-hydroxyacyl-[acyl-carrier-protein] dehydratase: fabZ.
(24) trans-Tetradec-2-enoyl-[acp] <=> Tetradecanoyl-[acp]. Tetradecanoyl-[acp] + NAD+ <=> trans-Tetradec-2-enoyl-[acp] + NADH + H+ (R04966, EC 1.3.1.9). Catalysed by enoyl-[acyl-carrier protein] reductase I: M9Y_01780. Alternatively: Tetradecanoyl-[acp] + NADP+ <=> trans-Tetradec-2-enoyl-[acp] + NADPH + H+ (R04967, EC 1.3.1.10). Catalysed by enoyl-[acyl-carrier protein] reductase I: M9Y_01780.
(25) Tetradecanoyl-[acp] + Malonyl-[acyl-carrier protein] <=> 3-Oxohexadecanoyl-[acp]. Tetradecanoyl-[acp] + Malonyl-[acyl-carrier protein] <=> 3-Oxohexadecanoyl-[acp] + CO2 + Acyl-carrier protein (R04968, EC 2.3.1.179). Catalysed by 3-oxoacyl-[acyl-carrier-protein] synthase II: M9Y_03710.
(26) 3-Oxohexadecanoyl-[acp] <=> (3R)-3-Hydroxypalmitoyl-[acyl-carrier protein]. (3R)-3-Hydroxypalmitoyl-[acyl-carrier protein] + NADP+ <=> 3-Oxohexadecanoyl-[acp] + NADPH + H+ (R04543, EC 1.1.1.100). Catalysed by 3-oxoacyl-[acyl-carrier protein] reductase: fabG.
(27) (3R)-3-Hydroxypalmitoyl-[acyl-carrier protein] <=> trans-Hexadec-2-enoyl-[acp]. (3R)-3-Hydroxypalmitoyl-[acyl-carrier protein] <=> trans-Hexadec-2-enoyl-[acp] + H2O (R04544, EC 4.2.1.59). Catalysed by 3-hydroxyacyl-[acyl-carrier-protein] dehydratase: fabZ.
(28) trans-Hexadec-2-enoyl-[acp] <=> Hexadecanoyl-[acp]. Hexadecanoyl-[acp] + NAD+ <=> trans-Hexadec-2-enoyl-[acp] + NADH + H+ (R04969, EC 1.3.1.9). Catalysed by enoyl-[acyl-carrier protein] reductase I: M9Y_01780. Alternatively: Hexadecanoyl-[acp] + NADP+ <=> trans-Hexadec-2-enoyl-[acp] + NADPH + H+ (R04970, EC 1.3.1.10). Catalysed by enoyl-[acyl-carrier protein] reductase I: M9Y_01780.

Citrate cycle (TCA cycle, Krebs cycle) (module M00009, complete in this genome):
(1) Acetyl-CoA + Oxaloacetate <=> Citrate. Citrate + CoA <=> Acetyl-CoA + H2O + Oxaloacetate (R00351, EC 2.3.3.1). Catalysed by citrate synthase: gltA (M9Y_04095).
(2) Citrate <=> Isocitrate. Citrate <=> cis-Aconitate + H2O (R01325, EC 4.2.1.3). Catalysed by aconitate hydratase A / 2-methylisocitrate dehydratase: M9Y_03875. Then: Isocitrate <=> cis-Aconitate + H2O (R01900, EC 4.2.1.3). Catalysed by aconitate hydratase A / 2-methylisocitrate dehydratase: M9Y_03875. Alternatively: Citrate <=> Isocitrate (R01324, EC 4.2.1.3). Catalysed by aconitate hydratase A / 2-methylisocitrate dehydratase: M9Y_03875.
(3) Isocitrate <=> 2-Oxoglutarate. Isocitrate + NADP+ <=> Oxalosuccinate + NADPH + H+ (R01899, EC 1.1.1.42). Catalysed by isocitrate dehydrogenase: M9Y_01295. Then: Oxalosuccinate <=> 2-Oxoglutarate + CO2 (R00268, EC 1.1.1.42). Catalysed by isocitrate dehydrogenase: M9Y_01295. Alternatively: Isocitrate + NADP+ <=> 2-Oxoglutarate + CO2 + NADPH + H+ (R00267, EC 1.1.1.42). Catalysed by isocitrate dehydrogenase: M9Y_01295.
(4) 2-Oxoglutarate + Enzyme N6-(lipoyl)lysine => [Dihydrolipoyllysine-residue succinyltransferase] S-succinyldihydrolipoyllysine. 2-Oxoglutarate + Thiamin diphosphate <=> 3-Carboxy-1-hydroxypropyl-ThPP + CO2 (R00621, EC 1.2.4.2). Catalysed by 2-oxoglutarate dehydrogenase E1 component: sucA (M9Y_00870). Then: 3-Carboxy-1-hydroxypropyl-ThPP + Enzyme N6-(lipoyl)lysine <=> [Dihydrolipoyllysine-residue succinyltransferase] S-succinyldihydrolipoyllysine + Thiamin diphosphate (R03316, EC 1.2.4.2). Catalysed by 2-oxoglutarate dehydrogenase E1 component: sucA. Alternatively: 2-Oxoglutarate + Enzyme N6-(lipoyl)lysine <=> [Dihydrolipoyllysine-residue succinyltransferase] S-succinyldihydrolipoyllysine + CO2 (R01700, EC 1.2.4.2). Catalysed by 2-oxoglutarate dehydrogenase E1 component: sucA.
(5) [Dihydrolipoyllysine-residue succinyltransferase] S-succinyldihydrolipoyllysine => Succinyl-CoA + Enzyme N6-(dihydrolipoyl)lysine. Succinyl-CoA + Enzyme N6-(dihydrolipoyl)lysine <=> CoA + [Dihydrolipoyllysine-residue succinyltransferase] S-succinyldihydrolipoyllysine (R02570, EC 2.3.1.61). Catalysed by 2-oxoglutarate dehydrogenase E2 component (dihydrolipoamide succinyltransferase): M9Y_00865.
(6) Enzyme N6-(dihydrolipoyl)lysine <=> Enzyme N6-(lipoyl)lysine. Enzyme N6-(dihydrolipoyl)lysine + NAD+ <=> Enzyme N6-(lipoyl)lysine + NADH + H+ (R07618, EC 1.8.1.4). Catalysed by dihydrolipoyl dehydrogenase: M9Y_02240, M9Y_03905.
(7) Succinyl-CoA <=> Succinate. ATP + Succinate + CoA <=> ADP + Orthophosphate + Succinyl-CoA (R00405, EC 6.2.1.5). Catalysed by succinyl-CoA synthetase alpha subunit: M9Y_02105; succinyl-CoA synthetase beta subunit: sucC (M9Y_02110).
(8) Succinate <=> Fumarate. Quinone + Succinate <=> Hydroquinone + Fumarate (R02164, EC 1.3.5.1). Catalysed by succinate dehydrogenase flavoprotein subunit: sdhA (M9Y_00615); succinate dehydrogenase iron-sulfur subunit: sdhB (M9Y_00205); succinate dehydrogenase cytochrome b subunit: M9Y_00605; succinate dehydrogenase membrane anchor subunit: M9Y_00610.
(9) Fumarate <=> (S)-Malate. (S)-Malate <=> Fumarate + H2O (R01082, EC 4.2.1.2). Catalysed by fumarate hydratase, class II: fumC (M9Y_03195).
(10) (S)-Malate <=> Oxaloacetate. (S)-Malate + NAD+ <=> Oxaloacetate + NADH + H+ (R00342, EC 1.1.1.37). Catalysed by malate dehydrogenase: M9Y_01835.

Deoxyribonucleotide biosynthesis, ADP/GDP/CDP/UDP => dATP/dGTP/dCTP/dUTP (module M00053, complete in this genome):
(1) ADP <=> dADP. dADP + Thioredoxin disulfide + H2O <=> Thioredoxin + ADP (R02017, EC 1.17.4.1). Catalysed by ribonucleoside-diphosphate reductase alpha chain: M9Y_02480; ribonucleoside-diphosphate reductase beta chain: nrdF (M9Y_02475).
(2) dADP <=> dATP. ATP + dADP <=> ADP + dATP (R01137, EC 2.7.4.6). Catalysed by nucleoside-diphosphate kinase: ndk (M9Y_00260).
(3) New starting compound: GDP <=> dGDP. dGDP + Thioredoxin disulfide + H2O <=> GDP + Thioredoxin (R02019, EC 1.17.4.1). Catalysed by ribonucleoside-diphosphate reductase alpha chain: M9Y_02480; ribonucleoside-diphosphate reductase beta chain: nrdF.
(4) dGDP <=> dGTP. ATP + dGDP <=> ADP + dGTP (R01857, EC 2.7.4.6). Catalysed by nucleoside-diphosphate kinase: ndk.
(5) New starting compound: CDP <=> dCDP. dCDP + Thioredoxin disulfide + H2O <=> Thioredoxin + CDP (R02024, EC 1.17.4.1). Catalysed by ribonucleoside-diphosphate reductase alpha chain: M9Y_02480; ribonucleoside-diphosphate reductase beta chain: nrdF.
(6) dCDP <=> dCTP. ATP + dCDP <=> ADP + dCTP (R02326, EC 2.7.4.6). Catalysed by nucleoside-diphosphate kinase: ndk.
(7) New starting compound: UDP <=> dUDP. dUDP + Thioredoxin disulfide + H2O <=> Thioredoxin + UDP (R02018, EC 1.17.4.1). Catalysed by ribonucleoside-diphosphate reductase alpha chain: M9Y_02480; ribonucleoside-diphosphate reductase beta chain: nrdF.
(8) dUDP <=> dUTP. ATP + dUDP <=> ADP + dUTP (R02331, EC 2.7.4.6). Catalysed by nucleoside-diphosphate kinase: ndk.

PreQ1 biosynthesis, GTP => 7-Aminomethyl-7-deazaguanine (module M00988, complete in this genome):
(1) GTP <=> Formamidopyrimidine nucleoside triphosphate. GTP + H2O <=> Formamidopyrimidine nucleoside triphosphate (R00428, EC 3.5.4.16). Catalysed by GTP cyclohydrolase IA: folE (M9Y_01860).
(2) Formamidopyrimidine nucleoside triphosphate <=> 2,5-Diaminopyrimidine nucleoside triphosphate. Formamidopyrimidine nucleoside triphosphate + H2O <=> 2,5-Diaminopyrimidine nucleoside triphosphate + Formate (R05046, EC 3.5.4.16). Catalysed by GTP cyclohydrolase IA: folE.
(3) 2,5-Diaminopyrimidine nucleoside triphosphate <=> 2,5-Diamino-6-(5'-triphosphoryl-3',4'-trihydroxy-2'-oxopentyl)-amino-4-oxopyrimidine (R05048, EC 3.5.4.16). Catalysed by GTP cyclohydrolase IA: folE.
(4) 2,5-Diamino-6-(5'-triphosphoryl-3',4'-trihydroxy-2'-oxopentyl)-amino-4-oxopyrimidine <=> 7,8-Dihydroneopterin 3'-triphosphate. 7,8-Dihydroneopterin 3'-triphosphate + H2O <=> 2,5-Diamino-6-(5'-triphosphoryl-3',4'-trihydroxy-2'-oxopentyl)-amino-4-oxopyrimidine (R04639, EC 3.5.4.16). Catalysed by GTP cyclohydrolase IA: folE.
(5) 7,8-Dihydroneopterin 3'-triphosphate <=> 6-Carboxy-5,6,7,8-tetrahydropterin. 7,8-Dihydroneopterin 3'-triphosphate + H2O <=> 6-Carboxy-5,6,7,8-tetrahydropterin + Acetaldehyde + Triphosphate (R09959, EC 4.1.2.50). Catalysed by 6-pyruvoyltetrahydropterin/6-carboxytetrahydropterin synthase: M9Y_00860.
(6) 6-Carboxy-5,6,7,8-tetrahydropterin <=> 7-Carboxy-7-carbaguanine. 6-Carboxy-5,6,7,8-tetrahydropterin <=> 7-Carboxy-7-carbaguanine + Ammonia (R10002, EC 4.3.99.3). Catalysed by 7-carboxy-7-deazaguanine synthase: M9Y_02915.
(7) 7-Carboxy-7-carbaguanine <=> 7-Cyano-7-carbaguanine. 2 ATP + Ammonia + 7-Carboxy-7-carbaguanine <=> 2 AMP + 2 Diphosphate + 7-Cyano-7-carbaguanine (R09978, EC 6.3.4.20). Catalysed by 7-cyano-7-deazaguanine synthase: M9Y_03340.
(8) 7-Cyano-7-carbaguanine <=> 7-Aminomethyl-7-carbaguanine. 7-Aminomethyl-7-carbaguanine + 2 NADP+ <=> 7-Cyano-7-carbaguanine + 2 NADPH + 2 H+ (R07605, EC 1.7.1.13). Catalysed by 7-cyano-7-deazaguanine reductase: queF (M9Y_00345).

Pyrimidine deoxyribonucleotide biosynthesis, UDP => dTTP (module M00938, complete in this genome):
(1) UDP <=> dUDP. Reaction R02018 (M9Y_02480, nrdF), as in step 7 of module M00053.
(2) dUDP <=> dUTP. Reaction R02331 (ndk), as in step 8 of module M00053.
(3) dUTP <=> dUMP. dUTP + H2O <=> dUMP + Diphosphate (R02100, EC 3.6.1.23). Catalysed by dUTP diphosphatase: dut (M9Y_01940).
(4) dUMP <=> dTMP. 5,10-Methylenetetrahydrofolate + dUMP + NADPH + H+ <=> Tetrahydrofolate + dTMP + NADP+ (R06613, EC 2.1.1.148). Catalysed by thymidylate synthase (FAD): thyX (M9Y_01470).
(5) dTMP <=> dTDP. ATP + dTMP <=> ADP + dTDP (R02094, EC 2.7.4.9). Catalysed by dTMP kinase: tmk (M9Y_03290).
(6) dTDP <=> dTTP. ATP + dTDP <=> ADP + dTTP (R02093, EC 2.7.4.6). Catalysed by nucleoside-diphosphate kinase: ndk.

Pyrimidine ribonucleotide biosynthesis, UMP => UDP/UTP,CDP/CTP (module M00052, complete in this genome):
(1) UMP <=> UDP. ATP + UMP <=> ADP + UDP (R00158, EC 2.7.4.22). Catalysed by uridylate kinase: pyrH (M9Y_00750).
(2) UDP <=> UTP. ATP + UDP <=> ADP + UTP (R00156, EC 2.7.4.6). Catalysed by nucleoside-diphosphate kinase: ndk.
(3) UTP <=> CTP. ATP + UTP + Ammonia <=> ADP + Orthophosphate + CTP (R00571, EC 6.3.4.2). Catalysed by CTP synthase: pyrG (M9Y_01845). Alternatively: ATP + UTP + L-Glutamine + H2O <=> ADP + Orthophosphate + CTP + L-Glutamate (R00573, EC 6.3.4.2). Catalysed by CTP synthase: pyrG.
(4) CTP <=> CDP. ATP + CDP <=> ADP + CTP (R00570, EC 2.7.4.6). Catalysed by nucleoside-diphosphate kinase: ndk.

Lipoic acid biosynthesis, plants and bacteria, octanoyl-ACP => dihydrolipoyl-E2/H (module M00881, complete in this genome):
(1) Octanoyl-[acp] <=> [Lipoyl-carrier protein E2]-N6-octanoyl-L-lysine. Octanoyl-[acp] + Lipoyl-carrier protein E2 <=> [Lipoyl-carrier protein E2]-N6-octanoyl-L-lysine + Acyl-carrier protein (R12427, EC 2.3.1.181). Catalysed by lipoyl(octanoyl) transferase: M9Y_04250.
(2) [Lipoyl-carrier protein E2]-N6-octanoyl-L-lysine <=> Enzyme N6-(dihydrolipoyl)lysine. [Lipoyl-carrier protein E2]-N6-octanoyl-L-lysine + [Fe-S] cluster scaffold protein carrying a [4Fe-4S]2+ cluster + 2 S-Adenosyl-L-methionine + 2 Reduced [2Fe-2S] ferredoxin + 8 H+ <=> Enzyme N6-(dihydrolipoyl)lysine + [Fe-S] cluster scaffold protein + 2 Hydrogen sulfide + 4 Fe2+ + 2 L-Methionine + 2 5'-Deoxyadenosine + 2 Oxidized [2Fe-2S] ferredoxin (R12423, EC 2.8.1.8). Catalysed by lipoyl synthase: M9Y_03595.
(3) From the substrate of step 1: Octanoyl-[acp] <=> [Glycine cleavage system H]-N6-octanoyl-L-lysine. Octanoyl-[acp] + Glycine cleavage system H <=> [Glycine cleavage system H]-N6-octanoyl-L-lysine + Acyl-carrier protein (R12428, EC 2.3.1.181). Catalysed by lipoyl(octanoyl) transferase: M9Y_04250.
(4) [Glycine cleavage system H]-N6-octanoyl-L-lysine <=> Dihydrolipoylprotein. [Glycine cleavage system H]-N6-octanoyl-L-lysine + [Fe-S] cluster scaffold protein carrying a [4Fe-4S]2+ cluster + 2 S-Adenosyl-L-methionine + 2 Reduced [2Fe-2S] ferredoxin + 8 H+ <=> Dihydrolipoylprotein + [Fe-S] cluster scaffold protein + 2 Hydrogen sulfide + 4 Fe2+ + 2 L-Methionine + 2 5'-Deoxyadenosine + 2 Oxidized [2Fe-2S] ferredoxin (R12424, EC 2.8.1.8). Catalysed by lipoyl synthase: M9Y_03595.

Phosphatidylethanolamine (PE) biosynthesis, PA => PS => PE (module M00093, complete in this genome):
(1) Phosphatidate <=> CDP-diacylglycerol. CTP + Phosphatidate <=> Diphosphate + CDP-diacylglycerol (R01799, EC 2.7.7.41). Catalysed by phosphatidate cytidylyltransferase: M9Y_02065.
(2) CDP-diacylglycerol <=> Phosphatidylserine. CDP-diacylglycerol + L-Serine <=> CMP + Phosphatidylserine (R01800, EC 2.7.8.8). Catalysed by CDP-diacylglycerol---serine O-phosphatidyltransferase: M9Y_01185.
(3) Phosphatidylserine <=> Phosphatidylethanolamine. Phosphatidylserine <=> Phosphatidylethanolamine + CO2 (R02055, EC 4.1.1.65). Catalysed by phosphatidylserine decarboxylase: M9Y_01180.

Phosphate acetyltransferase-acetate kinase pathway, acetyl-CoA => acetate (module M00579, complete in this genome):
(1) Acetyl-CoA <=> Acetyl phosphate. Acetyl-CoA + Orthophosphate <=> CoA + Acetyl phosphate (R00230, EC 2.3.1.8). Catalysed by phosphate acetyltransferase: M9Y_00520.
(2) Acetyl phosphate <=> Acetate. ATP + Acetate <=> ADP + Acetyl phosphate (R00315, EC 2.7.2.1). Catalysed by acetate kinase: M9Y_00525.

CAM (Crassulacean acid metabolism), light (module M00169, complete in this genome):
(1) (S)-Malate <=> Pyruvate + CO2. (S)-Malate + NADP+ <=> Pyruvate + CO2 + NADPH + H+ (R00216, EC 1.1.1.40). Catalysed by malate dehydrogenase (oxaloacetate-decarboxylating)(NADP+): M9Y_01820.
(2) Pyruvate <=> Phosphoenolpyruvate. ATP + Pyruvate + Orthophosphate <=> AMP + Phosphoenolpyruvate + Diphosphate (R00206, EC 2.7.9.1). Catalysed by pyruvate, orthophosphate dikinase: M9Y_02385.

KDO2-lipid A biosynthesis, Raetz pathway, LpxL-LpxM type (module M00060, partly present):
(1) UDP-N-acetyl-alpha-D-glucosamine <=> UDP-3-O-(3-hydroxytetradecanoyl)-N-acetylglucosamine. (3R)-3-Hydroxytetradecanoyl-[acyl-carrier protein] + UDP-N-acetyl-alpha-D-glucosamine <=> Acyl-carrier protein + UDP-3-O-(3-hydroxytetradecanoyl)-N-acetylglucosamine (R04567, EC 2.3.1.129). Catalysed by UDP-N-acetylglucosamine acyltransferase: M9Y_00030.
(2) UDP-3-O-(3-hydroxytetradecanoyl)-N-acetylglucosamine <=> UDP-3-O-(3-hydroxytetradecanoyl)-D-glucosamine. UDP-3-O-(3-hydroxytetradecanoyl)-N-acetylglucosamine + H2O <=> UDP-3-O-(3-hydroxytetradecanoyl)-D-glucosamine + Acetate (R04587, EC 3.5.1.108). Catalysed by UDP-3-O-[3-hydroxymyristoyl] N-acetylglucosamine deacetylase: lpxC (M9Y_01245).
(3) UDP-3-O-(3-hydroxytetradecanoyl)-D-glucosamine <=> UDP-2,3-bis(3-hydroxytetradecanoyl)glucosamine. UDP-3-O-(3-hydroxytetradecanoyl)-D-glucosamine + (3R)-3-Hydroxytetradecanoyl-[acyl-carrier protein] <=> UDP-2,3-bis(3-hydroxytetradecanoyl)glucosamine + Acyl-carrier protein (R04550, EC 2.3.1.191). Catalysed by UDP-3-O-[3-hydroxymyristoyl] glucosamine N-acyltransferase: lpxD (M9Y_00040).
(4) UDP-2,3-bis(3-hydroxytetradecanoyl)glucosamine <=> Lipid X. UDP-2,3-bis(3-hydroxytetradecanoyl)glucosamine + H2O <=> UMP + Lipid X (R04549, EC 3.6.1.54). Catalysed by UDP-2,3-diacylglucosamine hydrolase: M9Y_03540.
(5) UDP-2,3-bis(3-hydroxytetradecanoyl)glucosamine + Lipid X <=> Lipid A disaccharide. UDP-2,3-bis(3-hydroxytetradecanoyl)glucosamine + Lipid X <=> UDP + Lipid A disaccharide (R04606, EC 2.4.1.182). Catalysed by lipid-A-disaccharide synthase: lpxB (M9Y_01570).
(6) Lipid A disaccharide <=> 2,3,2'3'-Tetrakis(3-hydroxytetradecanoyl)-D-glucosaminyl-1,6-beta-D-glucosamine 1,4'-bisphosphate. ATP + Lipid A disaccharide <=> ADP + 2,3,2'3'-Tetrakis(3-hydroxytetradecanoyl)-D-glucosaminyl-1,6-beta-D-glucosamine 1,4'-bisphosphate (R04657, EC 2.7.1.130). Catalysed by tetraacyldisaccharide 4'-kinase: lpxK (M9Y_03500).
(7) 2,3,2'3'-Tetrakis(3-hydroxytetradecanoyl)-D-glucosaminyl-1,6-beta-D-glucosamine 1,4'-bisphosphate <=> 3-Deoxy-D-manno-octulosonyl-lipid IV(A). 2,3,2'3'-Tetrakis(3-hydroxytetradecanoyl)-D-glucosaminyl-1,6-beta-D-glucosamine 1,4'-bisphosphate + CMP-3-deoxy-D-manno-octulosonate <=> 3-Deoxy-D-manno-octulosonyl-lipid IV(A) + CMP (R04658, EC 2.4.99.12). Catalysed by 3-deoxy-D-manno-octulosonic-acid transferase: M9Y_00420.
(8) 3-Deoxy-D-manno-octulosonyl-lipid IV(A) <=> KDO2-lipid IVA. 3-Deoxy-D-manno-octulosonyl-lipid IV(A) + CMP-3-deoxy-D-manno-octulosonate <=> KDO2-lipid IVA + CMP (R05074, EC 2.4.99.13). Catalysed by 3-deoxy-D-manno-octulosonic-acid transferase: M9Y_00420.
(9) KDO2-lipid IVA <=> Lauroyl-KDO2-lipid IV(A). Dodecanoyl-[acyl-carrier protein] + KDO2-lipid IVA <=> Lauroyl-KDO2-lipid IV(A) + Acyl-carrier protein (R05146, EC 2.3.1.241). Catalysed by Kdo2-lipid IVA lauroyltransferase/acyltransferase: M9Y_03495.
(10) Lauroyl-KDO2-lipid IV(A) <=> KDO2-lipid A. Reaction R05075. No gene is listed for this step.

Lysine biosynthesis, succinyl-DAP pathway, aspartate => lysine (module M00016, partly present):
(1) L-Aspartate <=> 4-Phospho-L-aspartate. ATP + L-Aspartate <=> ADP + 4-Phospho-L-aspartate (R00480, EC 2.7.2.4). Catalysed by aspartate kinase: M9Y_03650.
(2) 4-Phospho-L-aspartate <=> L-Aspartate 4-semialdehyde. L-Aspartate 4-semialdehyde + Orthophosphate + NADP+ <=> 4-Phospho-L-aspartate + NADPH + H+ (R02291, EC 1.2.1.11). Catalysed by aspartate-semialdehyde dehydrogenase: M9Y_01545.
(3) L-Aspartate 4-semialdehyde <=> (2S,4S)-4-Hydroxy-2,3,4,5-tetrahydrodipicolinate. L-Aspartate 4-semialdehyde + Pyruvate <=> (2S,4S)-4-Hydroxy-2,3,4,5-tetrahydrodipicolinate + H2O (R10147, EC 4.3.3.7). Catalysed by 4-hydroxy-tetrahydrodipicolinate synthase: M9Y_02090.
(4) (2S,4S)-4-Hydroxy-2,3,4,5-tetrahydrodipicolinate <=> 2,3,4,5-Tetrahydrodipicolinate. 2,3,4,5-Tetrahydrodipicolinate + NAD+ + H2O <=> (2S,4S)-4-Hydroxy-2,3,4,5-tetrahydrodipicolinate + NADH + H+ (R04198, EC 1.17.1.8). Catalysed by 4-hydroxy-tetrahydrodipicolinate reductase: M9Y_00715. Alternatively: 2,3,4,5-Tetrahydrodipicolinate + NADP+ + H2O <=> (2S,4S)-4-Hydroxy-2,3,4,5-tetrahydrodipicolinate + NADPH + H+ (R04199, EC 1.17.1.8). Catalysed by 4-hydroxy-tetrahydrodipicolinate reductase: M9Y_00715.
(5) 2,3,4,5-Tetrahydrodipicolinate <=> N-Succinyl-2-L-amino-6-oxoheptanedioate. Succinyl-CoA + 2,3,4,5-Tetrahydrodipicolinate + H2O <=> CoA + N-Succinyl-2-L-amino-6-oxoheptanedioate (R04365, EC 2.3.1.117). Catalysed by 2,3,4,5-tetrahydropyridine-2,6-dicarboxylate N-succinyltransferase: dapD (M9Y_00955).
(6) N-Succinyl-2-L-amino-6-oxoheptanedioate <=> N-Succinyl-LL-2,6-diaminoheptanedioate. Reaction R04475. No gene is listed for this step.
(7) N-Succinyl-LL-2,6-diaminoheptanedioate <=> LL-2,6-Diaminoheptanedioate. N-Succinyl-LL-2,6-diaminoheptanedioate + H2O <=> Succinate + LL-2,6-Diaminoheptanedioate (R02734, EC 3.5.1.18). Catalysed by succinyl-diaminopimelate desuccinylase: M9Y_04240.
(8) LL-2,6-Diaminoheptanedioate <=> meso-2,6-Diaminoheptanedioate (R02735, EC 5.1.1.7). Catalysed by diaminopimelate epimerase: dapF (M9Y_02020).
(9) meso-2,6-Diaminoheptanedioate <=> L-Lysine. Reaction R00451. No gene is listed for this step.
